Tyrosine metabolism in Candidatus Portiera aleyrodidarum TV
Subsystem of Path2Models BMID000000142825, a genome-scale metabolic model of Candidatus Portiera aleyrodidarum TV. It holds 3 reactions and 1 gene.
The model assigns no subsystems; reactions are grouped by the KEGG pathway of their KEGG reaction, so a group may be only a fragment of its pathway. Arrows are two-way because the pipeline did not curate directions.

1. L-tyrosine:2-oxoglutarate aminotransferase, EC 2.6.1.1, 2.6.1.5, 2.6.1.57, 2.6.1.9
   2-oxoglutarate + L-tyrosine zwitterion ⇌ 3-(4-hydroxyphenyl)pyruvate + L-glutamate  (intracellular)
   Genes: PalTV_298
   KEGG R00734

2. L-Tyrosine:oxygen oxidoreductase (deaminating), EC 1.4.3.2
   H(+) + H2O + dioxygen + L-tyrosine zwitterion ⇌ H(+) + NH4(+) + 3-(4-hydroxyphenyl)pyruvate + hydrogen peroxide  (intracellular)
   Genes: PalTV_298
   KEGG R00729

3. L-tyrosine:pyruvate aminotransferase, EC 2.6.1.58
   pyruvate + L-tyrosine zwitterion ⇌ 3-(4-hydroxyphenyl)pyruvate + L-alanine zwitterion  (intracellular)
   Genes: PalTV_298
   KEGG R09254